azospira_genomic (mishakula-group/community_sampling): Peptidoglycan biosynthesis
Organism: an organism or community that the file does not name
5 reactions and 5 genes.
The model file names no subsystems; reactions are grouped by the subsystem or pathway that their identifiers have in BiGG, VMH, KEGG or MetaCyc, so a group may be only a fragment of its pathway.

- 0.01 agri_rxn02009_agri_c0_agri_c upper bound [fraction_reaction] + ATP0 [agri_c] + L-Lysine0 [agri_c] + UDP-N-acetylmuramoyl-L-alanyl-D-glutamate0 [agri_c] → UDP-N-acetylmuramoyl-L-alanyl-D-glutamyl-L-lysine0 [agri_c] + Phosphate0 [agri_c] + H+0 [agri_c] + ADP0 [agri_c]. UDP-N-acetylmuramoyl-L-alanyl-D-glutamate:L-lysine gamma-ligase (ADP-forming) (EC 6.3.2.7), encoded by agri_NZ_CP026363_1_2378689_2380152.
- Bactoprenyl diphosphate0 [agri_c] + 0.01 agri_rxn03901_agri_c0_agri_c upper bound [fraction_reaction] + H2O0 [agri_c] → Undecaprenylphosphate0 [agri_c] + Phosphate0 [agri_c] + 2 H+0 [agri_c]. undecaprenyl-diphosphate phosphohydrolase (EC 3.6.1.27), encoded by agri_NZ_CP026363_1_4987948_4988739.
- UDP-N-acetylmuramoyl-L-alanyl-D-glutamyl-L-lysyl-D-alanyl-D-alanine0 [agri_c] + 0.01 agri_rxn03903_agri_c0_agri_c upper bound [fraction_reaction] + Undecaprenylphosphate0 [agri_c] ⇌ MurAc(oyl-L-Ala-D-gamma-Glu-L-Lys-D-Ala-D-Ala)-diphospho- undecaprenol0 [agri_c] + 0.01 agri_rxn03903_agri_c0_agri_c lower bound [fraction_reaction] + UMP0 [agri_c]. UDPMurAc(oyl-L-Ala-D-gamma-Glu-L-Lys-D-Ala-D-Ala):undecaprenyl-phosphate phospho-N-acetylmuramoyl-pentapeptide-transferase (EC 2.7.8.13), encoded by agri_NZ_CP026363_1_2380245_2381156.
- 0.01 agri_rxn03904_agri_c0_agri_c upper bound [fraction_reaction] + UDP-N-acetylmuramoyl-L-alanyl-D-glutamyl-6arboxy-L-lysyl-D-alanyl- D-alanine0 [agri_c] + Undecaprenylphosphate0 [agri_c] ⇌ 0.01 agri_rxn03904_agri_c0_agri_c lower bound [fraction_reaction] + UMP0 [agri_c] + Undecaprenyl-diphospho-N-acetylmuramoyl-L-alanyl-D-glutamyl-meso-2-6-diaminopimeloyl-D-alanyl-D-alanine0 [agri_c]. UDP-N-acetylmuramoyl-L-alanyl-gamma-D-glutamyl-meso-2,6-diaminopimeloyl-D-alanyl-D-alanine:undecaprenyl-phosphate phospho-N-acetylmuramoyl-pentapeptide-transferase (EC 2.7.8.13), encoded by agri_NZ_CP026363_1_2380245_2381156.
- Undecaprenyl-diphospho-N-acetylmuramoyl-L-alanyl-D-glutamyl-meso-2-6-diaminopimeloyl-D-alanyl-D-alanine0 [agri_c] + 0.01 agri_rxn03408_agri_c0_agri_c upper bound [fraction_reaction] + UDP-N-acetylglucosamine0 [agri_c] ⇌ Undecaprenyl-diphospho-N-acetylmuramoyl--N-acetylglucosamine-L-ala-D-glu-meso-2-6-diaminopimeloyl-D-ala-D-ala0 [agri_c] + 0.01 agri_rxn03408_agri_c0_agri_c lower bound [fraction_reaction] + UDP0 [agri_c]. UDP-N-acetyl-D-glucosamine:undecaprenyl-diphospho-N-acetylmuramoyl-L-alanyl-gamma-D-glutamyl-meso-2,6-diaminopimeloyl-D-alanyl-D-alanine 4-beta-N-acetylglucosaminlytransferase (EC 2.4.1.227), encoded by agri_NZ_CP026363_1_2383763_2384851 or agri_NZ_CP026363_1_3585304_3584306.

Genes: agri_NZ_CP026363_1_2378689_2380152, agri_NZ_CP026363_1_2383763_2384851, agri_NZ_CP026363_1_3585304_3584306, agri_NZ_CP026363_1_4987948_4988739, agri_NZ_CP026363_1_2380245_2381156